L-Ndelta-acetylornithine biosynthesis in an organism or community that the file does not name
Subsystem of filtered-Reactions.tbl (DriesClose/Validation-PaRMMoSaHN), a genome-scale metabolic model of an organism or community that the file does not name. It holds 3 reactions and 2 genes.

reaction | equation | compartment | EC | gene rule | PMID
rxn00179_c0: ATP:L-glutamate 5-phosphotransferase | ATP + L-Glutamate ⇌ ADP + L-Glutamyl 5-phosphate | cytosol | 2.7.2.11 | KDHFCO_04635 | -
rxn02373_c0: L-glutamate-5-semialdehyde:NADP+ 5-oxidoreductase (phosphorylating) | H+ + NADPH + L-Glutamyl 5-phosphate → Phosphate + NADP + L-Glutamate5-semialdehyde | cytosol | 1.2.1.41 | KDHFCO_04640 | -
rxn02990_c0: (S)-4-Amino-5-oxopentanoate:NADP+ 5-oxidoreductase | NADPH + L-Glutamyl 1-phosphate → Phosphate + NADP + L-Glutamate1-semialdehyde | cytosol | 1.2.1.41 | KDHFCO_04640 | -